Lactobacillus salivarius strain gul2 (Tjmoutinho/Lactobacillus): Nicotinate and nicotinamide metabolism
Organism: Ligilactobacillus salivarius
8 reactions and 7 genes.
The model file names no subsystems; reactions are grouped by the subsystem or pathway that their identifiers have in BiGG, VMH, KEGG or MetaCyc, so a group may be only a fragment of its pathway.

1. Nicotinamide amidohydrolase, EC 3.5.1.19, 3.5.1.4
   H2O + Nicotinamide → NH3 + Niacin  (cytosol)
   Genes: 1624__SBML_DOT8SBML_DOT__peg_._977

2. Nicotinate D-ribonucleotide:diphosphate phosphoribosyltransferase, EC 2.4.2.11
   PPi + Nicotinate ribonucleotide ⇌ PRPP + Niacin  (cytosol)
   Genes: 1624__SBML_DOT8SBML_DOT__peg_._737

3. Nicotinate-nucleotide:pyrophosphate phosphoribosyltransferase (carboxylating), EC 2.4.2.19
   H+ + PRPP + Quinolinate → CO2 + PPi + Nicotinate ribonucleotide  (cytosol)
   Genes: 1624__SBML_DOT8SBML_DOT__peg_._785

4. ATP:nicotinamide-nucleotide adenylyltransferase, EC 2.7.7.1, 2.7.7.18
   ATP + Nicotinate ribonucleotide ⇌ PPi + Deamido-NAD  (cytosol)
   Genes: 1624__SBML_DOT8SBML_DOT__peg_._66 or 1624__SBML_DOT8SBML_DOT__peg_._66

5. deamido-NAD+:ammonia ligase (AMP-forming), EC 6.3.1.5, 6.3.5.1
   ATP + NH3 + Deamido-NAD → NAD + PPi + AMP + 2 H+  (cytosol)
   Genes: 1624__SBML_DOT8SBML_DOT__peg_._736

6. ATP:N-ribosylnicotinamide 5'-phosphotransferase, EC 2.7.1.22
   ATP + N-Ribosylnicotinamide ⇌ ADP + H+ + Nicotinamide ribonucleotide  (cytosol)
   Genes: 1624__SBML_DOT8SBML_DOT__peg_._137

7. ATP:nicotinamide-nucleotide adenylyltransferase, EC 2.7.7.1, 2.7.7.18
   ATP + Nicotinamide ribonucleotide ⇌ NAD + PPi  (cytosol)
   Genes: 1624__SBML_DOT8SBML_DOT__peg_._66

8. ATP:NAD+ 2'-phosphotransferase, EC 2.7.1.23
   ATP + NAD ⇌ NADP + ADP + H+  (cytosol)
   Genes: 1624__SBML_DOT8SBML_DOT__peg_._780